Pathway: Metabolic pathways - Bacillus mycoides KBAB4 (part 1 of 8)
KEGG pathway bwe01100
Organism: Bacillus mycoides KBAB4 (Prokaryotes > Bacteria > Bacilli > Bacillus)
Projected from a reference pathway through KEGG orthologs, so not all of it need apply to this organism.
Class: Pathway map

Fatty acid biosynthesis, elongation (module M00083, complete in this genome)
(1) Acetyl-[acyl-carrier protein] + Malonyl-[acyl-carrier protein] <=> Acetoacetyl-[acp]. Acetyl-[acyl-carrier protein] + Malonyl-[acyl-carrier protein] <=> Acetoacetyl-[acp] + CO2 + Acyl-carrier protein (R04355, EC 2.3.1.179). Catalysed by 3-oxoacyl-[acyl-carrier-protein] synthase II: BcerKBAB4_1083.
(2) Acetoacetyl-[acp] <=> (3R)-3-Hydroxybutanoyl-[acyl-carrier protein]. (3R)-3-Hydroxybutanoyl-[acyl-carrier protein] + NADP+ <=> Acetoacetyl-[acp] + NADPH + H+ (R04533, EC 1.1.1.100). Catalysed by 3-oxoacyl-[acyl-carrier protein] reductase: BcerKBAB4_0158, BcerKBAB4_1705, BcerKBAB4_2927, BcerKBAB4_3061, BcerKBAB4_3258, BcerKBAB4_3556, BcerKBAB4_3674, BcerKBAB4_4454.
(3) (3R)-3-Hydroxybutanoyl-[acyl-carrier protein] <=> But-2-enoyl-[acyl-carrier protein]. (3R)-3-Hydroxybutanoyl-[acyl-carrier protein] <=> But-2-enoyl-[acyl-carrier protein] + H2O (R04428, EC 4.2.1.59). Catalysed by 3-hydroxyacyl-[acyl-carrier-protein] dehydratase: BcerKBAB4_2706, BcerKBAB4_5076.
(4) But-2-enoyl-[acyl-carrier protein] <=> Butyryl-[acp]. Butyryl-[acp] + NAD+ <=> But-2-enoyl-[acyl-carrier protein] + NADH + H+ (R04429, EC 1.3.1.9). Catalysed by enoyl-[acyl-carrier protein] reductase I: BcerKBAB4_1126. Alternatively: Butyryl-[acp] + NADP+ <=> But-2-enoyl-[acyl-carrier protein] + NADPH + H+ (R04430, EC 1.3.1.10). Catalysed by enoyl-[acyl-carrier protein] reductase I: BcerKBAB4_1126.
(5) Butyryl-[acp] + Malonyl-[acyl-carrier protein] <=> 3-Oxohexanoyl-[acp]. Butyryl-[acp] + Malonyl-[acyl-carrier protein] <=> 3-Oxohexanoyl-[acp] + CO2 + Acyl-carrier protein (R04952, EC 2.3.1.179). Catalysed by 3-oxoacyl-[acyl-carrier-protein] synthase II: BcerKBAB4_1083.
(6) 3-Oxohexanoyl-[acp] <=> (3R)-3-Hydroxyhexanoyl-[acyl-carrier protein]. (3R)-3-Hydroxyhexanoyl-[acyl-carrier protein] + NADP+ <=> 3-Oxohexanoyl-[acp] + NADPH + H+ (R04953, EC 1.1.1.100). Catalysed by 3-oxoacyl-[acyl-carrier protein] reductase: BcerKBAB4_0158, BcerKBAB4_1705, BcerKBAB4_2927, BcerKBAB4_3061, BcerKBAB4_3258, BcerKBAB4_3556, BcerKBAB4_3674, BcerKBAB4_4454.
(7) (3R)-3-Hydroxyhexanoyl-[acyl-carrier protein] <=> trans-Hex-2-enoyl-[acp]. (3R)-3-Hydroxyhexanoyl-[acyl-carrier protein] <=> trans-Hex-2-enoyl-[acp] + H2O (R04954, EC 4.2.1.59). Catalysed by 3-hydroxyacyl-[acyl-carrier-protein] dehydratase: BcerKBAB4_2706, BcerKBAB4_5076.
(8) trans-Hex-2-enoyl-[acp] <=> Hexanoyl-[acp]. Hexanoyl-[acp] + NAD+ <=> trans-Hex-2-enoyl-[acp] + NADH + H+ (R04955, EC 1.3.1.9). Catalysed by enoyl-[acyl-carrier protein] reductase I: BcerKBAB4_1126. Alternatively: Hexanoyl-[acp] + NADP+ <=> trans-Hex-2-enoyl-[acp] + NADPH + H+ (R04956, EC 1.3.1.10). Catalysed by enoyl-[acyl-carrier protein] reductase I: BcerKBAB4_1126.
(9) Hexanoyl-[acp] + Malonyl-[acyl-carrier protein] <=> 3-Oxooctanoyl-[acp]. Hexanoyl-[acp] + Malonyl-[acyl-carrier protein] <=> 3-Oxooctanoyl-[acp] + CO2 + Acyl-carrier protein (R04957, EC 2.3.1.179). Catalysed by 3-oxoacyl-[acyl-carrier-protein] synthase II: BcerKBAB4_1083.
(10) 3-Oxooctanoyl-[acp] <=> (3R)-3-Hydroxyoctanoyl-[acyl-carrier protein]. (3R)-3-Hydroxyoctanoyl-[acyl-carrier protein] + NADP+ <=> 3-Oxooctanoyl-[acp] + NADPH + H+ (R04536, EC 1.1.1.100). Catalysed by 3-oxoacyl-[acyl-carrier protein] reductase: BcerKBAB4_0158, BcerKBAB4_1705, BcerKBAB4_2927, BcerKBAB4_3061, BcerKBAB4_3258, BcerKBAB4_3556, BcerKBAB4_3674, BcerKBAB4_4454.
(11) (3R)-3-Hydroxyoctanoyl-[acyl-carrier protein] <=> trans-Oct-2-enoyl-[acp]. (3R)-3-Hydroxyoctanoyl-[acyl-carrier protein] <=> trans-Oct-2-enoyl-[acp] + H2O (R04537, EC 4.2.1.59). Catalysed by 3-hydroxyacyl-[acyl-carrier-protein] dehydratase: BcerKBAB4_2706, BcerKBAB4_5076.
(12) trans-Oct-2-enoyl-[acp] <=> Octanoyl-[acp]. Octanoyl-[acp] + NAD+ <=> trans-Oct-2-enoyl-[acp] + NADH + H+ (R04958, EC 1.3.1.9). Catalysed by enoyl-[acyl-carrier protein] reductase I: BcerKBAB4_1126. Alternatively: Octanoyl-[acp] + NADP+ <=> trans-Oct-2-enoyl-[acp] + NADPH + H+ (R04959, EC 1.3.1.10). Catalysed by enoyl-[acyl-carrier protein] reductase I: BcerKBAB4_1126.
(13) Octanoyl-[acp] + Malonyl-[acyl-carrier protein] <=> 3-Oxodecanoyl-[acp]. Octanoyl-[acp] + Malonyl-[acyl-carrier protein] <=> 3-Oxodecanoyl-[acp] + CO2 + Acyl-carrier protein (R04960, EC 2.3.1.179). Catalysed by 3-oxoacyl-[acyl-carrier-protein] synthase II: BcerKBAB4_1083.
(14) 3-Oxodecanoyl-[acp] <=> (3R)-3-Hydroxydecanoyl-[acyl-carrier protein]. (3R)-3-Hydroxydecanoyl-[acyl-carrier protein] + NADP+ <=> 3-Oxodecanoyl-[acp] + NADPH (R04534, EC 1.1.1.100). Catalysed by 3-oxoacyl-[acyl-carrier protein] reductase: BcerKBAB4_0158, BcerKBAB4_1705, BcerKBAB4_2927, BcerKBAB4_3061, BcerKBAB4_3258, BcerKBAB4_3556, BcerKBAB4_3674, BcerKBAB4_4454.
(15) (3R)-3-Hydroxydecanoyl-[acyl-carrier protein] <=> trans-Dec-2-enoyl-[acp]. (3R)-3-Hydroxydecanoyl-[acyl-carrier protein] <=> trans-Dec-2-enoyl-[acp] + H2O (R04535, EC 4.2.1.59). Catalysed by 3-hydroxyacyl-[acyl-carrier-protein] dehydratase: BcerKBAB4_2706, BcerKBAB4_5076.
(16) trans-Dec-2-enoyl-[acp] <=> Decanoyl-[acp]. Decanoyl-[acp] + NAD+ <=> trans-Dec-2-enoyl-[acp] + NADH + H+ (R04961, EC 1.3.1.9). Catalysed by enoyl-[acyl-carrier protein] reductase I: BcerKBAB4_1126. Alternatively: Decanoyl-[acp] + NADP+ <=> trans-Dec-2-enoyl-[acp] + NADPH + H+ (R04962, EC 1.3.1.10). Catalysed by enoyl-[acyl-carrier protein] reductase I: BcerKBAB4_1126.
(17) Decanoyl-[acp] + Malonyl-[acyl-carrier protein] <=> 3-Oxododecanoyl-[acp]. Decanoyl-[acp] + Malonyl-[acyl-carrier protein] <=> 3-Oxododecanoyl-[acp] + CO2 + Acyl-carrier protein (R04963, EC 2.3.1.179). Catalysed by 3-oxoacyl-[acyl-carrier-protein] synthase II: BcerKBAB4_1083.
(18) 3-Oxododecanoyl-[acp] <=> (3R)-3-Hydroxydodecanoyl-[acyl-carrier protein]. (3R)-3-Hydroxydodecanoyl-[acyl-carrier protein] + NADP+ <=> 3-Oxododecanoyl-[acp] + NADPH + H+ (R04964, EC 1.1.1.100). Catalysed by 3-oxoacyl-[acyl-carrier protein] reductase: BcerKBAB4_0158, BcerKBAB4_1705, BcerKBAB4_2927, BcerKBAB4_3061, BcerKBAB4_3258, BcerKBAB4_3556, BcerKBAB4_3674, BcerKBAB4_4454.
(19) (3R)-3-Hydroxydodecanoyl-[acyl-carrier protein] <=> trans-Dodec-2-enoyl-[acp]. (3R)-3-Hydroxydodecanoyl-[acyl-carrier protein] <=> trans-Dodec-2-enoyl-[acp] + H2O (R04965, EC 4.2.1.59). Catalysed by 3-hydroxyacyl-[acyl-carrier-protein] dehydratase: BcerKBAB4_2706, BcerKBAB4_5076.
(20) trans-Dodec-2-enoyl-[acp] <=> Dodecanoyl-[acyl-carrier protein]. Dodecanoyl-[acyl-carrier protein] + NAD+ <=> trans-Dodec-2-enoyl-[acp] + NADH + H+ (R04724, EC 1.3.1.9). Catalysed by enoyl-[acyl-carrier protein] reductase I: BcerKBAB4_1126. Alternatively: Dodecanoyl-[acyl-carrier protein] + NADP+ <=> trans-Dodec-2-enoyl-[acp] + NADPH + H+ (R04725, EC 1.3.1.10). Catalysed by enoyl-[acyl-carrier protein] reductase I: BcerKBAB4_1126.
(21) Dodecanoyl-[acyl-carrier protein] + Malonyl-[acyl-carrier protein] <=> 3-Oxotetradecanoyl-[acp]. Dodecanoyl-[acyl-carrier protein] + Malonyl-[acyl-carrier protein] <=> 3-Oxotetradecanoyl-[acp] + CO2 + Acyl-carrier protein (R04726, EC 2.3.1.179). Catalysed by 3-oxoacyl-[acyl-carrier-protein] synthase II: BcerKBAB4_1083.
(22) 3-Oxotetradecanoyl-[acp] <=> (3R)-3-Hydroxytetradecanoyl-[acyl-carrier protein]. (3R)-3-Hydroxytetradecanoyl-[acyl-carrier protein] + NADP+ <=> 3-Oxotetradecanoyl-[acp] + NADPH + H+ (R04566, EC 1.1.1.100). Catalysed by 3-oxoacyl-[acyl-carrier protein] reductase: BcerKBAB4_0158, BcerKBAB4_1705, BcerKBAB4_2927, BcerKBAB4_3061, BcerKBAB4_3258, BcerKBAB4_3556, BcerKBAB4_3674, BcerKBAB4_4454.
(23) (3R)-3-Hydroxytetradecanoyl-[acyl-carrier protein] <=> trans-Tetradec-2-enoyl-[acp]. (3R)-3-Hydroxytetradecanoyl-[acyl-carrier protein] <=> trans-Tetradec-2-enoyl-[acp] + H2O (R04568, EC 4.2.1.59). Catalysed by 3-hydroxyacyl-[acyl-carrier-protein] dehydratase: BcerKBAB4_2706, BcerKBAB4_5076.
(24) trans-Tetradec-2-enoyl-[acp] <=> Tetradecanoyl-[acp]. Tetradecanoyl-[acp] + NAD+ <=> trans-Tetradec-2-enoyl-[acp] + NADH + H+ (R04966, EC 1.3.1.9). Catalysed by enoyl-[acyl-carrier protein] reductase I: BcerKBAB4_1126. Alternatively: Tetradecanoyl-[acp] + NADP+ <=> trans-Tetradec-2-enoyl-[acp] + NADPH + H+ (R04967, EC 1.3.1.10). Catalysed by enoyl-[acyl-carrier protein] reductase I: BcerKBAB4_1126.
(25) Tetradecanoyl-[acp] + Malonyl-[acyl-carrier protein] <=> 3-Oxohexadecanoyl-[acp]. Tetradecanoyl-[acp] + Malonyl-[acyl-carrier protein] <=> 3-Oxohexadecanoyl-[acp] + CO2 + Acyl-carrier protein (R04968, EC 2.3.1.179). Catalysed by 3-oxoacyl-[acyl-carrier-protein] synthase II: BcerKBAB4_1083.
(26) 3-Oxohexadecanoyl-[acp] <=> (3R)-3-Hydroxypalmitoyl-[acyl-carrier protein]. (3R)-3-Hydroxypalmitoyl-[acyl-carrier protein] + NADP+ <=> 3-Oxohexadecanoyl-[acp] + NADPH + H+ (R04543, EC 1.1.1.100). Catalysed by 3-oxoacyl-[acyl-carrier protein] reductase: BcerKBAB4_0158, BcerKBAB4_1705, BcerKBAB4_2927, BcerKBAB4_3061, BcerKBAB4_3258, BcerKBAB4_3556, BcerKBAB4_3674, BcerKBAB4_4454.
(27) (3R)-3-Hydroxypalmitoyl-[acyl-carrier protein] <=> trans-Hexadec-2-enoyl-[acp]. (3R)-3-Hydroxypalmitoyl-[acyl-carrier protein] <=> trans-Hexadec-2-enoyl-[acp] + H2O (R04544, EC 4.2.1.59). Catalysed by 3-hydroxyacyl-[acyl-carrier-protein] dehydratase: BcerKBAB4_2706, BcerKBAB4_5076.
(28) trans-Hexadec-2-enoyl-[acp] <=> Hexadecanoyl-[acp]. Hexadecanoyl-[acp] + NAD+ <=> trans-Hexadec-2-enoyl-[acp] + NADH + H+ (R04969, EC 1.3.1.9). Catalysed by enoyl-[acyl-carrier protein] reductase I: BcerKBAB4_1126. Alternatively: Hexadecanoyl-[acp] + NADP+ <=> trans-Hexadec-2-enoyl-[acp] + NADPH + H+ (R04970, EC 1.3.1.10). Catalysed by enoyl-[acyl-carrier protein] reductase I: BcerKBAB4_1126.

Citrate cycle (TCA cycle, Krebs cycle) (module M00009, complete in this genome)
(1) Acetyl-CoA + Oxaloacetate <=> Citrate. Citrate + CoA <=> Acetyl-CoA + H2O + Oxaloacetate (R00351, EC 2.3.3.1). Catalysed by citrate synthase: BcerKBAB4_2156, BcerKBAB4_4424.
(2) Citrate <=> Isocitrate. Citrate <=> cis-Aconitate + H2O (R01325, EC 4.2.1.3). Catalysed by aconitate hydratase: BcerKBAB4_3302. Then: Isocitrate <=> cis-Aconitate + H2O (R01900, EC 4.2.1.3). Catalysed by aconitate hydratase: BcerKBAB4_3302. Alternatively: Citrate <=> Isocitrate (R01324, EC 4.2.1.3). Catalysed by aconitate hydratase: BcerKBAB4_3302.
(3) Isocitrate <=> 2-Oxoglutarate. Isocitrate + NADP+ <=> Oxalosuccinate + NADPH + H+ (R01899, EC 1.1.1.42). Catalysed by isocitrate dehydrogenase: BcerKBAB4_4423. Then: Oxalosuccinate <=> 2-Oxoglutarate + CO2 (R00268, EC 1.1.1.42). Catalysed by isocitrate dehydrogenase: BcerKBAB4_4423. Alternatively: Isocitrate + NADP+ <=> 2-Oxoglutarate + CO2 + NADPH + H+ (R00267, EC 1.1.1.42). Catalysed by isocitrate dehydrogenase: BcerKBAB4_4423.
(4) 2-Oxoglutarate + Enzyme N6-(lipoyl)lysine => [Dihydrolipoyllysine-residue succinyltransferase] S-succinyldihydrolipoyllysine. 2-Oxoglutarate + Thiamin diphosphate <=> 3-Carboxy-1-hydroxypropyl-ThPP + CO2 (R00621, EC 1.2.4.2). Catalysed by 2-oxoglutarate dehydrogenase E1 component: BcerKBAB4_1166. Then: 3-Carboxy-1-hydroxypropyl-ThPP + Enzyme N6-(lipoyl)lysine <=> [Dihydrolipoyllysine-residue succinyltransferase] S-succinyldihydrolipoyllysine + Thiamin diphosphate (R03316, EC 1.2.4.2). Catalysed by 2-oxoglutarate dehydrogenase E1 component: BcerKBAB4_1166. Alternatively: 2-Oxoglutarate + Enzyme N6-(lipoyl)lysine <=> [Dihydrolipoyllysine-residue succinyltransferase] S-succinyldihydrolipoyllysine + CO2 (R01700, EC 1.2.4.2). Catalysed by 2-oxoglutarate dehydrogenase E1 component: BcerKBAB4_1166.
(5) [Dihydrolipoyllysine-residue succinyltransferase] S-succinyldihydrolipoyllysine => Succinyl-CoA + Enzyme N6-(dihydrolipoyl)lysine. Succinyl-CoA + Enzyme N6-(dihydrolipoyl)lysine <=> CoA + [Dihydrolipoyllysine-residue succinyltransferase] S-succinyldihydrolipoyllysine (R02570, EC 2.3.1.61). Catalysed by 2-oxoglutarate dehydrogenase E2 component (dihydrolipoamide succinyltransferase): BcerKBAB4_1165.
(6) Enzyme N6-(dihydrolipoyl)lysine <=> Enzyme N6-(lipoyl)lysine. Enzyme N6-(dihydrolipoyl)lysine + NAD+ <=> Enzyme N6-(lipoyl)lysine + NADH + H+ (R07618, EC 1.8.1.4). Catalysed by dihydrolipoyl dehydrogenase: BcerKBAB4_2393, BcerKBAB4_2575, BcerKBAB4_3796, BcerKBAB4_4004.
- Alternative to steps 4-5: 2-Oxoglutarate <=> Succinyl-CoA. 2 Reduced ferredoxin + Succinyl-CoA + CO2 + 2 H+ <=> 2 Oxidized ferredoxin + 2-Oxoglutarate + CoA (R01197, EC 1.2.7.11, 1.2.7.3). Catalysed by 2-oxoglutarate/2-oxoacid ferredoxin oxidoreductase subunit alpha: BcerKBAB4_3545; 2-oxoglutarate/2-oxoacid ferredoxin oxidoreductase subunit beta: BcerKBAB4_3544.
(7) Succinyl-CoA <=> Succinate. ATP + Succinate + CoA <=> ADP + Orthophosphate + Succinyl-CoA (R00405, EC 6.2.1.5). Catalysed by succinyl-CoA synthetase alpha subunit: BcerKBAB4_3658; succinyl-CoA synthetase beta subunit: BcerKBAB4_3659.
(8) Succinate <=> Fumarate. Quinone + Succinate <=> Hydroquinone + Fumarate (R02164, EC 1.3.5.1). Catalysed by succinate dehydrogenase flavoprotein subunit: BcerKBAB4_4345; succinate dehydrogenase iron-sulfur subunit: BcerKBAB4_4344; succinate dehydrogenase cytochrome b subunit: BcerKBAB4_4346.
(9) Fumarate <=> (S)-Malate. (S)-Malate <=> Fumarate + H2O (R01082, EC 4.2.1.2). Catalysed by fumarate hydratase, class I: BcerKBAB4_0403; fumarate hydratase, class II: BcerKBAB4_1636.
(10) (S)-Malate <=> Oxaloacetate. (S)-Malate + NAD+ <=> Oxaloacetate + NADH + H+ (R00342, EC 1.1.1.37). Catalysed by malate dehydrogenase: BcerKBAB4_4422. Alternatively: (S)-Malate + Quinone <=> Oxaloacetate + Hydroquinone (R00361, EC 1.1.5.4). Catalysed by malate dehydrogenase (quinone): BcerKBAB4_2768.

Tetrahydrofolate biosynthesis, GTP => THF (module M00126, complete in this genome)
(1) GTP <=> Formamidopyrimidine nucleoside triphosphate. GTP + H2O <=> Formamidopyrimidine nucleoside triphosphate (R00428, EC 3.5.4.16). Catalysed by GTP cyclohydrolase IA: BcerKBAB4_1435.
(2) Formamidopyrimidine nucleoside triphosphate <=> 2,5-Diaminopyrimidine nucleoside triphosphate. Formamidopyrimidine nucleoside triphosphate + H2O <=> 2,5-Diaminopyrimidine nucleoside triphosphate + Formate (R05046, EC 3.5.4.16). Catalysed by GTP cyclohydrolase IA: BcerKBAB4_1435.
(3) 2,5-Diaminopyrimidine nucleoside triphosphate <=> 2,5-Diamino-6-(5'-triphosphoryl-3',4'-trihydroxy-2'-oxopentyl)-amino-4-oxopyrimidine (R05048, EC 3.5.4.16). Catalysed by GTP cyclohydrolase IA: BcerKBAB4_1435.
(4) 2,5-Diamino-6-(5'-triphosphoryl-3',4'-trihydroxy-2'-oxopentyl)-amino-4-oxopyrimidine <=> 7,8-Dihydroneopterin 3'-triphosphate. 7,8-Dihydroneopterin 3'-triphosphate + H2O <=> 2,5-Diamino-6-(5'-triphosphoryl-3',4'-trihydroxy-2'-oxopentyl)-amino-4-oxopyrimidine (R04639, EC 3.5.4.16). Catalysed by GTP cyclohydrolase IA: BcerKBAB4_1435.
(5) 7,8-Dihydroneopterin 3'-triphosphate <=> Dihydroneopterin phosphate. 7,8-Dihydroneopterin 3'-triphosphate + H2O <=> Dihydroneopterin phosphate + Diphosphate (R04638, EC 3.6.1.67). Catalysed by dihydroneopterin triphosphate diphosphatase: BcerKBAB4_0885, BcerKBAB4_3131.
(6) Dihydroneopterin phosphate <=> 7,8-Dihydroneopterin. Reaction R04621. No gene is listed for this step.
- Alternative to steps 5-6: 7,8-Dihydroneopterin 3'-triphosphate <=> 7,8-Dihydroneopterin. 7,8-Dihydroneopterin 3'-triphosphate + 3 H2O <=> 7,8-Dihydroneopterin + 3 Orthophosphate (R04620, EC 3.1.3.1). Catalysed by alkaline phosphatase: BcerKBAB4_3057, BcerKBAB4_4194.
(7) 7,8-Dihydroneopterin <=> 6-(Hydroxymethyl)-7,8-dihydropterin. 7,8-Dihydroneopterin <=> Glycolaldehyde + 6-(Hydroxymethyl)-7,8-dihydropterin (R03504, EC 4.1.2.25). Catalysed by 7,8-dihydroneopterin aldolase/epimerase/oxygenase: BcerKBAB4_0068.
(8) 6-(Hydroxymethyl)-7,8-dihydropterin <=> 6-Hydroxymethyl-7,8-dihydropterin diphosphate. ATP + 6-(Hydroxymethyl)-7,8-dihydropterin <=> AMP + 6-Hydroxymethyl-7,8-dihydropterin diphosphate (R03503, EC 2.7.6.3). Catalysed by 2-amino-4-hydroxy-6-hydroxymethyldihydropteridine diphosphokinase: BcerKBAB4_0069.
(9) From the product of step 7: 6-(Hydroxymethyl)-7,8-dihydropterin <=> Dihydropteroate. 6-(Hydroxymethyl)-7,8-dihydropterin + 4-Aminobenzoate <=> Dihydropteroate + H2O (R03066, EC 2.5.1.15). Catalysed by dihydropteroate synthase: BcerKBAB4_0067.
(10) From the product of step 8: 6-Hydroxymethyl-7,8-dihydropterin diphosphate <=> Dihydropteroate. 6-Hydroxymethyl-7,8-dihydropterin diphosphate + 4-Aminobenzoate <=> Diphosphate + Dihydropteroate (R03067, EC 2.5.1.15). Catalysed by dihydropteroate synthase: BcerKBAB4_0067.
(11) Dihydropteroate <=> Dihydrofolate. ATP + Dihydropteroate + L-Glutamate <=> ADP + Orthophosphate + Dihydrofolate (R02237, EC 6.3.2.12, 6.3.2.17). Catalysed by dihydrofolate synthase / folylpolyglutamate synthase: BcerKBAB4_4302.
(12) Dihydrofolate <=> Tetrahydrofolate. Tetrahydrofolate + NAD+ <=> Dihydrofolate + NADH + H+ (R00936, EC 1.5.1.3). Catalysed by dihydrofolate reductase: BcerKBAB4_2062. Alternatively: Tetrahydrofolate + NADP+ <=> Dihydrofolate + NADPH + H+ (R00939, EC 1.5.1.3). Catalysed by dihydrofolate reductase: BcerKBAB4_2062.

Pentose phosphate pathway (Pentose phosphate cycle) (module M00004, complete in this genome)
(1) beta-D-Glucose 6-phosphate <=> D-Glucono-1,5-lactone 6-phosphate. beta-D-Glucose 6-phosphate + NADP+ <=> D-Glucono-1,5-lactone 6-phosphate + NADPH + H+ (R02736, EC 1.1.1.363, 1.1.1.49). Catalysed by glucose-6-phosphate 1-dehydrogenase: BcerKBAB4_3105. Alternatively: beta-D-Glucose 6-phosphate + NAD+ <=> D-Glucono-1,5-lactone 6-phosphate + NADH + H+ (R10907, EC 1.1.1.363). Catalysed by glucose-6-phosphate 1-dehydrogenase: BcerKBAB4_3105.
(2) D-Glucono-1,5-lactone 6-phosphate <=> 6-Phospho-D-gluconate. D-Glucono-1,5-lactone 6-phosphate + H2O <=> 6-Phospho-D-gluconate (R02035, EC 3.1.1.31). Catalysed by 6-phosphogluconolactonase: BcerKBAB4_2811, BcerKBAB4_3101, BcerKBAB4_3511.
(3) 6-Phospho-D-gluconate <=> D-Ribulose 5-phosphate. 6-Phospho-D-gluconate + NADP+ <=> D-Ribulose 5-phosphate + CO2 + NADPH + H+ (R01528, EC 1.1.1.44). Catalysed by 6-phosphogluconate dehydrogenase: BcerKBAB4_2095, BcerKBAB4_3104. Alternatively: 6-Phospho-D-gluconate + NAD+ <=> D-Ribulose 5-phosphate + CO2 + NADH + H+ (R10221, EC 1.1.1.343). Catalysed by 6-phosphogluconate dehydrogenase: BcerKBAB4_2095, BcerKBAB4_3104.
(4) D-Ribulose 5-phosphate <=> D-Xylulose 5-phosphate (R01529, EC 5.1.3.1). Catalysed by ribulose-phosphate 3-epimerase: BcerKBAB4_3683.
(5) From the product of step 3: D-Ribulose 5-phosphate <=> D-Ribose 5-phosphate. D-Ribose 5-phosphate <=> D-Ribulose 5-phosphate (R01056, EC 5.3.1.6). Catalysed by ribose 5-phosphate isomerase A: BcerKBAB4_2596; ribose 5-phosphate isomerase B: BcerKBAB4_5116.
(6) D-Ribose 5-phosphate + D-Xylulose 5-phosphate <=> Sedoheptulose 7-phosphate + D-Glyceraldehyde 3-phosphate. Sedoheptulose 7-phosphate + D-Glyceraldehyde 3-phosphate <=> D-Ribose 5-phosphate + D-Xylulose 5-phosphate (R01641, EC 2.2.1.1). Catalysed by transketolase: BcerKBAB4_3369.
(7) Sedoheptulose 7-phosphate + D-Glyceraldehyde 3-phosphate <=> D-Erythrose 4-phosphate + D-Fructose 6-phosphate (R08575, EC 2.2.1.2). Catalysed by transaldolase: BcerKBAB4_0584, BcerKBAB4_3103.
(8) D-Erythrose 4-phosphate + D-Xylulose 5-phosphate <=> D-Fructose 6-phosphate + D-Glyceraldehyde 3-phosphate. D-Fructose 6-phosphate + D-Glyceraldehyde 3-phosphate <=> D-Erythrose 4-phosphate + D-Xylulose 5-phosphate (R01067, EC 2.2.1.1). Catalysed by transketolase: BcerKBAB4_3369.
(9) D-Fructose 6-phosphate <=> alpha-D-Glucose 6-phosphate. alpha-D-Glucose 6-phosphate <=> D-Fructose 6-phosphate (R13199, EC 5.3.1.9). Catalysed by glucose-6-phosphate isomerase: BcerKBAB4_4720.
(10) alpha-D-Glucose 6-phosphate <=> beta-D-Glucose 6-phosphate (R02739, EC 5.3.1.9). Catalysed by glucose-6-phosphate isomerase: BcerKBAB4_4720.

Valine/isoleucine biosynthesis, pyruvate => valine / 2-oxobutanoate => isoleucine (module M00019, complete in this genome)
(1) Pyruvate <=> (S)-2-Acetolactate. (S)-2-Acetolactate + CO2 <=> 2 Pyruvate (R00226, EC 2.2.1.6). Catalysed by acetolactate synthase I/II/III large subunit: BcerKBAB4_0770, BcerKBAB4_1319, BcerKBAB4_1707; acetolactate synthase I/III small subunit: BcerKBAB4_1320, BcerKBAB4_1708.
(2) (S)-2-Acetolactate <=> 3-Hydroxy-3-methyl-2-oxobutanoic acid (R05071, EC 1.1.1.86). Catalysed by ketol-acid reductoisomerase: BcerKBAB4_1321, BcerKBAB4_1709.
(3) 3-Hydroxy-3-methyl-2-oxobutanoic acid => (R)-2,3-Dihydroxy-3-methylbutanoate. (R)-2,3-Dihydroxy-3-methylbutanoate + NADP+ <=> 3-Hydroxy-3-methyl-2-oxobutanoic acid + NADPH + H+ (R04440, EC 1.1.1.86). Catalysed by ketol-acid reductoisomerase: BcerKBAB4_1321, BcerKBAB4_1709.
- Alternative to steps 2-3: (S)-2-Acetolactate => (R)-2,3-Dihydroxy-3-methylbutanoate. (R)-2,3-Dihydroxy-3-methylbutanoate + NADP+ <=> (S)-2-Acetolactate + NADPH + H+ (R04439, EC 1.1.1.86). Catalysed by ketol-acid reductoisomerase: BcerKBAB4_1321, BcerKBAB4_1709.
(4) (R)-2,3-Dihydroxy-3-methylbutanoate <=> 3-Methyl-2-oxobutanoic acid. (R)-2,3-Dihydroxy-3-methylbutanoate <=> 3-Methyl-2-oxobutanoic acid + H2O (R04441, EC 4.2.1.9). Catalysed by dihydroxy-acid dehydratase: BcerKBAB4_1710.
(5) 3-Methyl-2-oxobutanoic acid <=> L-Valine. L-Valine + 2-Oxoglutarate <=> 3-Methyl-2-oxobutanoic acid + L-Glutamate (R01214, EC 2.6.1.42). Catalysed by branched-chain amino acid aminotransferase: BcerKBAB4_1318, BcerKBAB4_1706.
(6) New starting compound: 2-Oxobutanoate <=> (S)-2-Aceto-2-hydroxybutanoate. Pyruvate + 2-Oxobutanoate <=> (S)-2-Aceto-2-hydroxybutanoate + CO2 (R08648, EC 2.2.1.6). Catalysed by acetolactate synthase I/II/III large subunit: BcerKBAB4_0770, BcerKBAB4_1319, BcerKBAB4_1707; acetolactate synthase I/III small subunit: BcerKBAB4_1320, BcerKBAB4_1708.
(7) (S)-2-Aceto-2-hydroxybutanoate <=> (R)-3-Hydroxy-3-methyl-2-oxopentanoate (R05069, EC 1.1.1.86). Catalysed by ketol-acid reductoisomerase: BcerKBAB4_1321, BcerKBAB4_1709.
(8) (R)-3-Hydroxy-3-methyl-2-oxopentanoate => (R)-2,3-Dihydroxy-3-methylpentanoate. (R)-2,3-Dihydroxy-3-methylpentanoate + NADP+ <=> (R)-3-Hydroxy-3-methyl-2-oxopentanoate + NADPH + H+ (R05068, EC 1.1.1.86). Catalysed by ketol-acid reductoisomerase: BcerKBAB4_1321, BcerKBAB4_1709.
(9) (R)-2,3-Dihydroxy-3-methylpentanoate <=> (S)-3-Methyl-2-oxopentanoic acid. (R)-2,3-Dihydroxy-3-methylpentanoate <=> (S)-3-Methyl-2-oxopentanoic acid + H2O (R05070, EC 4.2.1.9). Catalysed by dihydroxy-acid dehydratase: BcerKBAB4_1710.
(10) (S)-3-Methyl-2-oxopentanoic acid <=> L-Isoleucine. L-Isoleucine + 2-Oxoglutarate <=> (S)-3-Methyl-2-oxopentanoic acid + L-Glutamate (R02199, EC 2.6.1.42). Catalysed by branched-chain amino acid aminotransferase: BcerKBAB4_1318, BcerKBAB4_1706.

De novo purine biosynthesis, PRPP + glutamine => IMP (module M00048, complete in this genome)
(1) 5-Phospho-alpha-D-ribose 1-diphosphate + L-Glutamine <=> 5-Phosphoribosylamine. 5-Phosphoribosylamine + Diphosphate + L-Glutamate <=> L-Glutamine + 5-Phospho-alpha-D-ribose 1-diphosphate + H2O (R01072, EC 2.4.2.14). Catalysed by amidophosphoribosyltransferase: BcerKBAB4_0276.
(2) 5-Phosphoribosylamine <=> 5'-Phosphoribosylglycinamide. ATP + 5-Phosphoribosylamine + Glycine <=> ADP + Orthophosphate + 5'-Phosphoribosylglycinamide (R04144, EC 6.3.4.13). Catalysed by phosphoribosylamine---glycine ligase: BcerKBAB4_0280.
(3) 5'-Phosphoribosylglycinamide <=> 5'-Phosphoribosyl-N-formylglycinamide. 10-Formyltetrahydrofolate + 5'-Phosphoribosylglycinamide <=> Tetrahydrofolate + 5'-Phosphoribosyl-N-formylglycinamide (R04325, EC 2.1.2.2). Catalysed by phosphoribosylglycinamide formyltransferase 1: BcerKBAB4_0278.
(4) 5'-Phosphoribosyl-N-formylglycinamide <=> 2-(Formamido)-N1-(5'-phosphoribosyl)acetamidine. ATP + 5'-Phosphoribosyl-N-formylglycinamide + L-Glutamine + H2O <=> ADP + Orthophosphate + 2-(Formamido)-N1-(5'-phosphoribosyl)acetamidine + L-Glutamate (R04463, EC 6.3.5.3). Catalysed by phosphoribosylformylglycinamidine synthase subunit PurS: BcerKBAB4_0273; phosphoribosylformylglycinamidine synthase subunit PurQ / glutaminase: BcerKBAB4_0274; phosphoribosylformylglycinamidine synthase subunit PurL: BcerKBAB4_0275.
(5) 2-(Formamido)-N1-(5'-phosphoribosyl)acetamidine <=> Aminoimidazole ribotide. ATP + 2-(Formamido)-N1-(5'-phosphoribosyl)acetamidine <=> ADP + Orthophosphate + Aminoimidazole ribotide (R04208, EC 6.3.3.1). Catalysed by phosphoribosylformylglycinamidine cyclo-ligase: BcerKBAB4_0277.
(6) Aminoimidazole ribotide <=> 5-Carboxyamino-1-(5-phospho-D-ribosyl)imidazole. ATP + Aminoimidazole ribotide + HCO3- <=> ADP + Orthophosphate + 5-Carboxyamino-1-(5-phospho-D-ribosyl)imidazole (R07404, EC 6.3.4.18). Catalysed by 5-(carboxyamino)imidazole ribonucleotide synthase: BcerKBAB4_0270.
(7) 5-Carboxyamino-1-(5-phospho-D-ribosyl)imidazole <=> 1-(5-Phospho-D-ribosyl)-5-amino-4-imidazolecarboxylate (R07405, EC 5.4.99.18). Catalysed by 5-(carboxyamino)imidazole ribonucleotide mutase: BcerKBAB4_0269.
(8) 1-(5-Phospho-D-ribosyl)-5-amino-4-imidazolecarboxylate <=> 1-(5'-Phosphoribosyl)-5-amino-4-(N-succinocarboxamide)-imidazole. ATP + 1-(5-Phospho-D-ribosyl)-5-amino-4-imidazolecarboxylate + L-Aspartate <=> ADP + Orthophosphate + 1-(5'-Phosphoribosyl)-5-amino-4-(N-succinocarboxamide)-imidazole (R04591, EC 6.3.2.6). Catalysed by phosphoribosylaminoimidazole-succinocarboxamide synthase: BcerKBAB4_0272.
(9) 1-(5'-Phosphoribosyl)-5-amino-4-(N-succinocarboxamide)-imidazole <=> 1-(5'-Phosphoribosyl)-5-amino-4-imidazolecarboxamide. 1-(5'-Phosphoribosyl)-5-amino-4-(N-succinocarboxamide)-imidazole <=> Fumarate + 1-(5'-Phosphoribosyl)-5-amino-4-imidazolecarboxamide (R04559, EC 4.3.2.2). Catalysed by adenylosuccinate lyase: BcerKBAB4_0271.
(10) 1-(5'-Phosphoribosyl)-5-amino-4-imidazolecarboxamide <=> 1-(5'-Phosphoribosyl)-5-formamido-4-imidazolecarboxamide. 10-Formyltetrahydrofolate + 1-(5'-Phosphoribosyl)-5-amino-4-imidazolecarboxamide <=> Tetrahydrofolate + 1-(5'-Phosphoribosyl)-5-formamido-4-imidazolecarboxamide (R04560, EC 2.1.2.3). Catalysed by phosphoribosylaminoimidazolecarboxamide formyltransferase / IMP cyclohydrolase: BcerKBAB4_0279.
(11) 1-(5'-Phosphoribosyl)-5-formamido-4-imidazolecarboxamide <=> IMP. IMP + H2O <=> 1-(5'-Phosphoribosyl)-5-formamido-4-imidazolecarboxamide (R01127, EC 3.5.4.10). Catalysed by phosphoribosylaminoimidazolecarboxamide formyltransferase / IMP cyclohydrolase: BcerKBAB4_0279.

Methionine salvage pathway (module M00034, complete in this genome)
(1) L-Methionine <=> S-Adenosyl-L-methionine. Orthophosphate + Diphosphate + S-Adenosyl-L-methionine <=> ATP + L-Methionine + H2O (R00177, EC 2.5.1.6). Catalysed by S-adenosylmethionine synthetase: BcerKBAB4_4594.
(2) S-Adenosyl-L-methionine <=> S-Adenosylmethioninamine. S-Adenosyl-L-methionine + H+ <=> S-Adenosylmethioninamine + CO2 (R00178, EC 4.1.1.50). Catalysed by S-adenosylmethionine decarboxylase: BcerKBAB4_4412.
(3) S-Adenosylmethioninamine <=> 5'-Methylthioadenosine. S-Adenosylmethioninamine + Putrescine <=> 5'-Methylthioadenosine + Spermidine (R01920, EC 2.5.1.16). Catalysed by spermidine synthase: BcerKBAB4_5164.
(4) 5'-Methylthioadenosine <=> 5-Methylthio-D-ribose. 5'-Methylthioadenosine + H2O <=> Adenine + 5-Methylthio-D-ribose (R01401, EC 3.2.2.9). Catalysed by adenosylhomocysteine nucleosidase: BcerKBAB4_2376, BcerKBAB4_2671, BcerKBAB4_3050, BcerKBAB4_4221.
(5) 5-Methylthio-D-ribose <=> S-Methyl-5-thio-D-ribose 1-phosphate. ATP + 5-Methylthio-D-ribose <=> ADP + S-Methyl-5-thio-D-ribose 1-phosphate (R04143, EC 2.7.1.100). Catalysed by 5-methylthioribose kinase: BcerKBAB4_0326, BcerKBAB4_3862.
- Alternative to steps 4-5: 5'-Methylthioadenosine <=> S-Methyl-5-thio-D-ribose 1-phosphate. 5'-Methylthioadenosine + Orthophosphate <=> Adenine + S-Methyl-5-thio-D-ribose 1-phosphate (R01402, EC 2.4.2.28). Catalysed by purine-nucleoside/S-methyl-5'-thioadenosine phosphorylase / adenosine deaminase: BcerKBAB4_3728.
(6) S-Methyl-5-thio-D-ribose 1-phosphate <=> S-Methyl-5-thio-D-ribulose 1-phosphate (R04420, EC 5.3.1.23). Catalysed by methylthioribose-1-phosphate isomerase: BcerKBAB4_0327, BcerKBAB4_3861.
(7) S-Methyl-5-thio-D-ribulose 1-phosphate <=> 2,3-Diketo-5-methylthiopentyl-1-phosphate. S-Methyl-5-thio-D-ribulose 1-phosphate <=> 2,3-Diketo-5-methylthiopentyl-1-phosphate + H2O (R07392, EC 4.2.1.109). Catalysed by methylthioribulose-1-phosphate dehydratase: BcerKBAB4_1246, BcerKBAB4_3867.
(8) 2,3-Diketo-5-methylthiopentyl-1-phosphate <=> 2-Hydroxy-3-keto-5-methylthiopentenyl-1-phosphate (R07393, EC 5.3.2.5). Catalysed by 2,3-diketo-5-methylthiopentyl-1-phosphate enolase: BcerKBAB4_3865.
(9) 2-Hydroxy-3-keto-5-methylthiopentenyl-1-phosphate <=> 1,2-Dihydroxy-5-(methylthio)pent-1-en-3-one. 2-Hydroxy-3-keto-5-methylthiopentenyl-1-phosphate + H2O <=> 1,2-Dihydroxy-5-(methylthio)pent-1-en-3-one + Orthophosphate (R07394, EC 3.1.3.87). Catalysed by 2-hydroxy-3-keto-5-methylthiopentenyl-1-phosphate phosphatase: BcerKBAB4_3866.
(10) 1,2-Dihydroxy-5-(methylthio)pent-1-en-3-one <=> 4-Methylthio-2-oxobutanoic acid. 1,2-Dihydroxy-5-(methylthio)pent-1-en-3-one + Oxygen <=> 4-Methylthio-2-oxobutanoic acid + Formate (R07364, EC 1.13.11.54). Catalysed by 1,2-dihydroxy-3-keto-5-methylthiopentene dioxygenase: BcerKBAB4_3868.
(11) 4-Methylthio-2-oxobutanoic acid => L-Methionine. L-Glutamine + 4-Methylthio-2-oxobutanoic acid <=> 2-Oxoglutaramate + L-Methionine (R12507, EC 2.6.1.117). Catalysed by L-glutamine---4-(methylsulfanyl)-2-oxobutanoate aminotransferase: BcerKBAB4_3864.

Glycolysis (Embden-Meyerhof pathway), glucose => pyruvate (module M00001, complete in this genome)
(1) alpha-D-Glucose <=> alpha-D-Glucose 6-phosphate. ATP + alpha-D-Glucose <=> ADP + alpha-D-Glucose 6-phosphate (R01786, EC 2.7.1.2). Catalysed by glucokinase: BcerKBAB4_4116.
(2) alpha-D-Glucose 6-phosphate <=> D-Fructose 6-phosphate. Reaction R13199 (BcerKBAB4_4720), as in step 9 of module M00004.
(3) D-Fructose 6-phosphate <=> D-Fructose 1,6-bisphosphate. ATP + D-Fructose 6-phosphate <=> ADP + D-Fructose 1,6-bisphosphate (R00756, EC 2.7.1.11). Catalysed by 6-phosphofructokinase 1: BcerKBAB4_4429.
(4) D-Fructose 1,6-bisphosphate <=> Glycerone phosphate + D-Glyceraldehyde 3-phosphate (R01068, EC 4.1.2.13). Catalysed by fructose-bisphosphate aldolase, class II: BcerKBAB4_5133.
(5) Glycerone phosphate <=> D-Glyceraldehyde 3-phosphate. D-Glyceraldehyde 3-phosphate <=> Glycerone phosphate (R01015, EC 5.3.1.1). Catalysed by triosephosphate isomerase (TIM): BcerKBAB4_4929.
